One subsystem of Model Exported from COBRA Toolbox (CarolinSchulte/bacteroid-metabolism), a genome-scale metabolic model of an organism or community that the file does not name: 9 reactions.

1. demand reaction for L-alanine
   L-Alanine [cytosol_0] => L-Alanine [extracellular_0]

2. demand reaction for L-aspartate
   L-Aspartate [cytosol_0] => L-Aspartate [extracellular_0]

Boundary reactions, cytosol_0, leaves the system: Triphosphate; Palmitate; Homospermidine; Poly-beta-hydroxybutyrate; Phosphatidylglycerol-1-palmitoleoyl-2-palmitic; Oxidized glutathione; Glycogen.

Subsystem: Demand reactions